One subsystem of EMBL GEMs Aeromonas hydrophila subsp hydrophila ATCC 7966, a genome-scale metabolic model of Aeromonas hydrophila subsp hydrophila ATCC 7966: 11 reactions and 9 genes.
The model file names no subsystems; reactions are grouped by the subsystem or pathway that their identifiers have in BiGG, VMH, KEGG or MetaCyc, so a group may be only a fragment of its pathway.

1. Murein D,D-carboxypeptidase (murein5p3p) (periplasm), EC 3.4.16.4
   H2O + Two linked disacharide pentapeptide and tripeptide murein units (uncrosslinked, middle of chain) => D-Alanine + Two linked disacharide tetrapeptide and tripeptide murein units (uncrosslinked, middle of chain)  (periplasm)
   Genes: YP_857133.1 or YP_857750.1

2. Murein L,D-carboxypeptidase (murein4p3p) (periplasm), EC 3.4.17.13
   H2O + Two linked disacharide tetrapeptide and tripeptide murein units (uncrosslinked, middle of chain) => D-Alanine + Two linked disacharide tripeptide murein units (uncrosslinked, middle of chain)  (periplasm)

3. Murein polymerizing transglycosylase
   2 Undecaprenyl-diphospho-N-acetylmuramoyl-(N-acetylglucosamine)-L-ala-D-glu-meso-2,6-diaminopimeloyl-D-ala-D-ala [cytosol] => 2 H+ [cytosol] + 2 Undecaprenyl diphosphate [cytosol] + Two linked disacharide pentapeptide murein units (uncrosslinked, middle of chain) [periplasm]
   Genes: YP_856229.1 or YP_857686.1 or YP_858000.1 or (YP_855222.1 and YP_856229.1) or (YP_855222.1 and YP_857686.1) or (YP_855222.1 and YP_858000.1)

4. Murein crosslinking transpeptidase 1A:(A2pm->D-ala) (periplasm)
   Two linked disacharide pentapeptide murein units (uncrosslinked, middle of chain) => D-Alanine + Two disacharide linked murein units, pentapeptide crosslinked tetrapeptide (A2pm->D-ala) (middle of chain)  (periplasm)
   Genes: YP_857686.1 or YP_857745.1 or YP_858000.1 or YP_858329.1

5. Murein D,D-carboxypeptidase (murein5px4p) (periplasm), EC 3.4.16.4
   H2O + Two disacharide linked murein units, pentapeptide crosslinked tetrapeptide (A2pm->D-ala) (middle of chain) => D-Alanine + Two disacharide linked murein units, tetrapeptide corsslinked tetrapeptide (A2pm->D-ala) (middle of chain)  (periplasm)
   Genes: YP_857133.1 or YP_857750.1

6. Murein crosslinking transpeptidase 1B:(A2pm->A2pm) (periplasm)
   Two linked disacharide pentapeptide murein units (uncrosslinked, middle of chain) => D-Alanyl-D-alanine + Two disacharide linked murein units, pentapeptide corsslinked tripeptide (A2pm->A2pm) (middle of chain)  (periplasm)
   Genes: YP_857686.1 or YP_858000.1

7. Murein D,D-carboxypeptidase (murein5p5p) (periplasm), EC 3.4.16.4
   H2O + Two linked disacharide pentapeptide murein units (uncrosslinked, middle of chain) => D-Alanine + Two linked disacharide pentapeptide and tetrapeptide murein units (uncrosslinked, middle of chain)  (periplasm)
   Genes: YP_857133.1 or YP_857750.1

8. Murein D,D-carboxypeptidase (murein5p4p) (periplasm), EC 3.4.16.4
   H2O + Two linked disacharide pentapeptide and tetrapeptide murein units (uncrosslinked, middle of chain) => D-Alanine + Two linked disacharide tetrapeptide murein units (uncrosslinked, middle of chain)  (periplasm)
   Genes: YP_857133.1 or YP_857750.1

9. Murein polymerizing transglycosylase 2 (three linked units)
   Undecaprenyl-diphospho-N-acetylmuramoyl-(N-acetylglucosamine)-L-ala-D-glu-meso-2,6-diaminopimeloyl-D-ala-D-ala [cytosol] + Two linked disacharide pentapeptide murein units (uncrosslinked, middle of chain) [periplasm] => H+ [cytosol] + Undecaprenyl diphosphate [cytosol] + Three linked disacharide pentapeptide murein units (uncrosslinked, middle of chain) [periplasm]
   Genes: YP_856229.1 or YP_856654.1 or YP_857686.1 or YP_858000.1 or (YP_855222.1 and YP_856229.1) or (YP_855222.1 and YP_857686.1) or (YP_855222.1 and YP_858000.1)

10. Murein crosslinking transpeptidase 1A:(A2pm->D-ala) (periplasm)
   Three linked disacharide pentapeptide murein units (uncrosslinked, middle of chain) => 2 D-Alanine + Three disacharide linked murein units (pentapeptide crosslinked tetrapeptide (A2pm->D-ala) tetrapeptide corsslinked tetrapeptide (A2pm->D-ala)) (middle of chain)  (periplasm)
   Genes: YP_857686.1 or YP_857745.1 or YP_858000.1 or YP_858329.1

11. Murein D,D-carboxypeptidase (murein5px4px4p) (periplasm), EC 3.4.16.4
   H2O + Three disacharide linked murein units (pentapeptide crosslinked tetrapeptide (A2pm->D-ala) tetrapeptide corsslinked tetrapeptide (A2pm->D-ala)) (middle of chain) => D-Alanine + Three disacharide linked murein units (tetrapeptide crosslinked tetrapeptide (A2pm->D-ala) & tetrapeptide corsslinked tetrapeptide (A2pm->D-ala)) (middle of chain)  (periplasm)
   Genes: YP_857133.1 or YP_857750.1

Genes: YP_857686.1, YP_857745.1, YP_858000.1, YP_858329.1, YP_857133.1, YP_857750.1, YP_856229.1, YP_855222.1, YP_856654.1

Subsystem: Murein Biosynthesis